Path2Models BMID000000140870: Aflatoxin biosynthesis
Organism: Yersinia pestis (strain D106004)
1 reaction and 4 genes.
The model assigns no subsystems; reactions are grouped by the KEGG pathway of their KEGG reaction, so a group may be only a fragment of its pathway. Arrows are two-way because the pipeline did not curate directions.

- H(+) + malonyl-CoA(5-) + ADP + phosphate <=> acetyl-CoA(4-) + ATP + bicarbonate in the intracellular. Acetyl-CoA:carbon-dioxide ligase (ADP-forming) (EC 6.4.1.2), encoded by YPD4_0927 or YPD4_2522 or YPD4_3131 or YPD4_3132. KEGG R00742.